AGORA2 Staphylococcus aureus M0280: Nucleotide interconversion
Organism: Staphylococcus aureus M0280
67 reactions and 30 genes.

- 2,3-cyclic UMP(1-) + Water => 3-UMP(2-) + proton in the cytosol. 2,3-Cyclic UMP 3-nucleotidohydrolase (EC 3.1.4.16), encoded by UGO_RS14615 or UGO_RS04900.
- 2,3-Cyclic CMP + Water => 3-cmp + proton in the cytosol. 2,3-Cyclic CMP 3-nucleotidohydrolase (EC 3.1.4.16), encoded by UGO_RS14615 or UGO_RS04900.
- 2,3-Cyclic AMP + Water => 3-AMP(2-) + proton in the cytosol. 2,3-Cyclic AMP 3-nucleotidohydrolase (EC 3.1.4.16), encoded by UGO_RS14615 or UGO_RS04900.
- 2,3-Cyclic GMP + Water => 3-GMP + proton in the cytosol. 2,3-Cyclic GMP 3-nucleotidohydrolase (EC 3.1.4.16), encoded by UGO_RS04900 or UGO_RS14615.
- AMP + ATP <=> 2 ADP in the cytosol. Adenylate Kinase (EC 2.7.4.3), encoded by 1158520.3.1465_17.peg.
- AMP + triphosphate(5-) <=> ADP + Diphosphate in the cytosol. adenylate kinase (Inorganic triphosphate) (EC 2.7.4.3), encoded by UGO_RS11570.
- AMP + GTP <=> ADP + GDP in the cytosol. Adentylate Kinase (GTP) (EC 2.7.4.10, 2.7.4.4), encoded by 1158520.3.1465_17.peg.
- ATP => 3,5-cyclic AMP(1-) + Diphosphate in the cytosol. Adenylate Cyclase (EC 4.6.1.1), encoded by UGO_RS04800 or UGO_RS04800.
- ADPribose + Water => AMP + 2 proton + alpha-D-Ribose 5-phosphate in the cytosol. ADPribose Diphosphatase (EC 3.6.1.13), encoded by UGO_RS07740.
- Water + adenosine 3,5-bismonophosphate(4-) => AMP + hydrogenphosphate in the cytosol. 3, 5-Bisphosphate Nucleotidase (EC 3.1.3.7, 3.1.3.97), no gene assigned.
- ATP + Cytidine => ADP + CMP + proton in the cytosol. ATPcytidine 5-Phosphotransferase (EC 2.7.1.213, 2.7.1.48), encoded by UGO_RS08290.
- Cytidine + GTP => CMP + GDP + proton in the cytosol. cytidine kinase (GTP) (EC 2.7.1.213, 2.7.1.48), encoded by UGO_RS08290.
- ATP + CMP <=> ADP + CDP in the cytosol. Cytidylate Kinase (CMP) (EC 2.7.4.14, 2.7.4.25), encoded by UGO_RS07320.
- AMP + CTP <=> ADP + CDP in the cytosol. adenylate kinase (CTP), encoded by 1158520.3.1465_17.peg.
- ATP + CDP <=> ADP + CTP in the cytosol. Nucleoside-Diphosphate Kinase (ATP:CDP) (EC 2.7.4.6), encoded by UGO_RS07280.
- CTP + Reduced thioredoxin => dCTP + Water + Oxidized thioredoxin in the cytosol. ribonucleoside-triphosphate reductase (CTP) (EC 1.17.4.2), encoded by UGO_RS13465.
- AMP + dCTP <=> ADP + dCDP in the cytosol. adenylate kinase (dCTP), encoded by 1158520.3.1465_17.peg.
- ATP + dCMP <=> ADP + dCDP in the cytosol. Cytidylate Kinase (dCMP) (EC 2.7.4.13, 2.7.4.14, 2.7.4.25), encoded by UGO_RS07320.
- ATP + dCDP <=> ADP + dCTP in the cytosol. Nucleoside-Diphosphate Kinase (ATP:dCDP) (EC 2.7.4.6), encoded by UGO_RS07280.
- CDP + Reduced thioredoxin => dCDP + Water + Oxidized thioredoxin in the cytosol. Ribonucleoside-Diphosphate Reductase (CDP) (EC 1.17.4.1), encoded by UGO_RS17420 and UGO_RS17430 and UGO_RS17425.
- ATP + Deoxyuridine => ADP + dUMP + proton in the cytosol. Deoxyuridine Kinase (ATP:Deoxyuridine) (EC 2.7.1.145, 2.7.1.21), encoded by UGO_RS11030.
- dUMP + 5,10-Methylenetetrahydrofolate => 7,8-Dihydrofolate + dTMP in the cytosol. Thymidylate Synthase (EC 2.1.1.45), encoded by 1158520.3.590_20.peg.
- ATP + dTMP => ADP + dTDP in the cytosol. DTMP Kinase (EC 2.7.4.12, 2.7.4.13, 2.7.4.9), encoded by UGO_RS16145.
- AMP + dTTP <=> ADP + dTDP in the cytosol. adenylate kinase (dTTP), encoded by 1158520.3.1465_17.peg.
- ATP + dTDP <=> ADP + dTTP in the cytosol. Nucleoside-Diphosphate Kinase (ATP:dTDP) (EC 2.7.4.6), encoded by UGO_RS07280.
- Deoxyuridine + hydrogenphosphate <=> 2-Deoxy-D-ribose 1-phosphate + uracil in the cytosol. Deoxyuridine Phosphorylase (EC 2.4.2.1, 2.4.2.2, 2.4.2.3, 2.4.2.4), encoded by (UGO_RS14570 or UGO_RS11125) or UGO_RS11115.
- Water + Inosine => Hypoxanthine + D-ribose in the cytosol. Inosine hydrolase (EC 3.2.2.8), encoded by UGO_RS15095.
- ATP + GDP <=> ADP + GTP in the cytosol. Nucleoside-Diphosphate Kinase (ATP:GDP) (EC 2.7.4.6), encoded by UGO_RS07280.
- ATP + UDP <=> ADP + UTP in the cytosol. Nucleoside-Diphosphate Kinase (ATP:UDP) (EC 2.7.4.6), encoded by 1158520.3.631_16.peg.
- ATP + Ammonium + UTP => ADP + CTP + 2 proton + hydrogenphosphate in the cytosol. CTP Synthase (NH3) (EC 6.3.4.2), encoded by UGO_RS11070.
- Cytidine + UTP => CMP + proton + UDP in the cytosol. UTPcytidine 5-phosphotransferase (EC 2.7.1.48), encoded by UGO_RS08290.
- Reduced thioredoxin + UTP => dUTP + Water + Oxidized thioredoxin in the cytosol. ribonucleoside-triphosphate reductase (UTP) (EC 1.17.4.2), encoded by UGO_RS13465.
- AMP + dUTP <=> ADP + dUDP in the cytosol. adenylate kinase (dUTP), encoded by 1158520.3.1465_17.peg.
- ATP + dUDP <=> ADP + dUTP in the cytosol. Nucleoside-Diphosphate Kinase (ATP:dUDP) (EC 2.7.4.6), encoded by UGO_RS07280.
- AMP + UTP <=> ADP + UDP in the cytosol. Uridine triphosphate:AMP phosphotransferase (EC 2.7.4.10), encoded by 1158520.3.1465_17.peg.
- AMP + Water => Adenosine + hydrogenphosphate in the cytosol. 5-Nucleotidase (AMP) (EC 3.1.3.5), encoded by UGO_RS14065.
- Adenosine + hydrogenphosphate <=> Adenine + alpha-D-Ribose 1-phosphate in the cytosol. Purine-Nucleoside Phosphorylase (Adenosine) (EC 2.4.2.1), encoded by UGO_RS11125 or UGO_RS14570.
- hydrogenphosphate + xanthosine <=> alpha-D-Ribose 1-phosphate + Xanthine in the cytosol. Purine-Nucleoside Phosphorylase (Xanthosine) (EC 2.4.2.-, 2.4.2.1), encoded by UGO_RS14570 or UGO_RS11125.
- ADP + Reduced thioredoxin => dADP + Water + Oxidized thioredoxin in the cytosol. Ribonucleoside-Diphosphate Reductase (ADP) (EC 1.17.4.1), encoded by UGO_RS17425 and UGO_RS17420 and UGO_RS17430.
- AMP + dATP <=> ADP + dADP in the cytosol. adenylate kinase (dATP), encoded by 1158520.3.1465_17.peg.
- dATP + GMP <=> dADP + GDP in the cytosol. guanylate kinase (GMPdATP) (EC 2.7.4.8), encoded by UGO_RS06005.
- ATP + dADP <=> ADP + dATP in the cytosol. Nucleoside-Diphosphate Kinase (ATP:dADP) (EC 2.7.4.6), encoded by UGO_RS07280.
- ATP + dAMP(2-) <=> ADP + dADP in the cytosol. ATP:AMP Phosphotransferase Ec:2.7.4.11, encoded by UGO_RS11570.
- GDP + Reduced thioredoxin => dGDP + Water + Oxidized thioredoxin in the cytosol. Ribonucleoside-Diphosphate Reductase (GDP) (EC 1.17.4.1), encoded by UGO_RS17425 and UGO_RS17420 and UGO_RS17430.
- AMP + dGTP <=> ADP + dGDP in the cytosol. adenylate kinase (dGTP), encoded by 1158520.3.1465_17.peg.
- ATP + dGMP <=> ADP + dGDP in the cytosol. Deoxyguanylate Kinase (dGMP:ATP) (EC 2.7.4.12, 2.7.4.13, 2.7.4.8), encoded by UGO_RS06005.
- ATP + dGDP <=> ADP + dGTP in the cytosol. Nucleoside-Diphosphate Kinase (ATP:dGDP) (EC 2.7.4.6), encoded by UGO_RS07280.
- Reduced thioredoxin + UDP => dUDP + Water + Oxidized thioredoxin in the cytosol. Ribonucleoside-Diphosphate Reductase (UDP) (EC 1.17.4.1), encoded by UGO_RS17425 and UGO_RS17420 and UGO_RS17430.
- ATP + Reduced thioredoxin => dATP + Water + Oxidized thioredoxin in the cytosol. ribonucleoside-triphosphate reductase (ATP) (EC 1.17.4.2), encoded by UGO_RS13465.
- GTP + Reduced thioredoxin => dGTP + Water + Oxidized thioredoxin in the cytosol. ribonucleoside-triphosphate reductase (GTP) (EC 1.17.4.2), encoded by UGO_RS13465.
- ATP + Thymidine => ADP + dTMP + proton in the cytosol. Thymidine Kinase (ATP:Thymidine) (EC 2.7.1.145, 2.7.1.21), encoded by UGO_RS11030.
- ATP + UMP => ADP + UDP in the cytosol. uridylate kinase (UMP) (EC 2.7.4.22), no gene assigned.
- L-aspartate + GTP + IMP => N6-(1,2-Dicarboxyethyl)-AMP + GDP + 2 proton + hydrogenphosphate in the cytosol. Adenylosuccinate Synthase (EC 6.3.4.4), encoded by 1158520.3.1957.peg.
- Cytidine + ITP(3-) => CMP + proton + IDP(3-) in the cytosol. ITPcytidine 5-phosphotransferase (EC 2.7.4.14), encoded by UGO_RS07320.
- ATP + IDP(3-) <=> ADP + ITP(3-) in the cytosol. Nucleoside-Diphosphate Kinase (ATP:IDP) (EC 2.7.4.6), encoded by UGO_RS07280.
- ATP + 2-deoxyadenosine => ADP + dAMP(2-) + proton in the cytosol. Deoxyadenosine Kinase (EC 2.7.1.145, 2.7.1.74, 2.7.1.76), encoded by (UGO_RS16570 or UGO_RS16565) and (UGO_RS16570 or UGO_RS16565).
- dAMP(2-) + Water => 2-deoxyadenosine + hydrogenphosphate in the cytosol. 5-Nucleotidase (dAMP) (EC 3.1.3.5, 3.1.3.89), encoded by UGO_RS14065.
- ATP + GMP <=> ADP + GDP in the cytosol. Guanylate Kinase (GMP:ATP) (EC 2.7.4.8), encoded by UGO_RS06005.
- GMP + 2 proton + Nicotinamide adenine dinucleotide phosphate - reduced => IMP + Nicotinamide adenine dinucleotide phosphate + Ammonium in the cytosol. GMP Reductase (EC 1.7.1.7), encoded by 1158520.3.502.peg.
- Water + IMP + Nicotinamide adenine dinucleotide => proton + Nicotinamide adenine dinucleotide - reduced + Xanthosine 5-phosphate in the cytosol. IMP Dehydrogenase (EC 1.1.1.205), encoded by 1158520.3.2321_21.peg.
- ATP + L-glutamine + Water + Xanthosine 5-phosphate => AMP + L-glutamate + GMP + 2 proton + Diphosphate in the cytosol. GMP Synthase (EC 6.3.5.2), encoded by 1158520.3.2320_17.peg.
- GMP + Water => Guanosine + hydrogenphosphate in the cytosol. 5-Nucleotidase (GMP) (EC 3.1.3.5), encoded by UGO_RS14065.
- Guanosine + Water => Guanine + D-ribose in the cytosol. Guanosine ribohydrolase (EC 3.2.2.1), encoded by UGO_RS15095.
- Water + Xanthosine 5-phosphate => hydrogenphosphate + xanthosine in the cytosol. 5-Nucleotidase (XMP) (EC 3.1.3.5), encoded by UGO_RS14065.
- Water + xanthosine => D-ribose + Xanthine in the cytosol. Xanthosine hydrolase (EC 3.2.2.8), encoded by UGO_RS15095.
- dGMP + Water => Deoxyguanosine + hydrogenphosphate in the cytosol. 5-Nucleotidase (dGMP) (EC 3.1.3.5, 3.1.3.89), encoded by UGO_RS14065.
- ATP + Deoxyguanosine => ADP + dGMP + proton in the cytosol. ATP:Deoxyguanosine 5-Phosphotransferase (EC 2.7.1.113), encoded by (UGO_RS16570 or UGO_RS16565) and (UGO_RS16565 or UGO_RS16570).